Lactobacillus paracasei subsp. paracasei Lpp122 (Tjmoutinho/Lactobacillus): Citrate cycle (TCA cycle)
Organism: Lacticaseibacillus paracasei subsp. paracasei Lpp122
3 reactions and 2 genes.
The model file names no subsystems; reactions are grouped by the subsystem or pathway that their identifiers have in BiGG, VMH, KEGG or MetaCyc, so a group may be only a fragment of its pathway.

1. (S)-malate hydro-lyase (fumarate-forming) (rxn00799_c), EC 4.2.1.2
   L-Malate <=> H2O + Fumarate  (cytosol)
   Genes: 1256218_._3_._peg_._2089

2. 3-Carboxy-1-hydroxypropyl-ThPP:lipoamde (rxn02376_c), EC 1.2.4.2
   Lipoamide + 3-Carboxy-1-hydroxypropyl-ThPP <=> TPP + S-Succinyldihydrolipoamide  (cytosol)
   Genes: 1256218_._3_._peg_._1032

3. 2-Oxoglutarate:Thiamin diphosphate 2-oxidoreductase(decarboxylating (rxn00441_c), EC 1.2.4.2
   2-Oxoglutarate + TPP + H+ => CO2 + 3-Carboxy-1-hydroxypropyl-ThPP  (cytosol)
   Genes: 1256218_._3_._peg_._1032

Genes: 1256218_._3_._peg_._1032, 1256218_._3_._peg_._2089